One subsystem of Path2Models BMID000000142275, a genome-scale metabolic model of Pyrococcus furiosus COM1: 1 reaction and 2 genes.
The model assigns no subsystems; reactions are grouped by the KEGG pathway of their KEGG reaction, so a group may be only a fragment of its pathway. Arrows are two-way because the pipeline did not curate directions.

1. sedoheptulose-7-phosphate:D-glyceraldehyde-3-phosphate glycolaldehydetransferase, EC 2.2.1.-, 2.2.1.1
   sedoheptulose 7-phosphate(2-) + 1-deoxy-1-imino-D-erythrose 4-phosphate ⇌ 3-amino-3-deoxy-D-fructose 6-phosphate + D-ribose 5-phosphate  (intracellular)
   Genes: PFC_RS10050 or PFC_RS10055

Subsystem: Biosynthesis of ansamycins